One subsystem of Rectum.out.p_ctg.gfa.seq.fa.len.circular.fa.192 (ParkinsonLab/ChickenGIT_modeling), a genome-scale metabolic model of an organism or community that the file does not name: 9 reactions and 5 genes.

- 2-Phospho-D-glycerate <=> H2O + Phosphoenolpyruvate in the cytosol. 2-phospho-D-glycerate hydro-lyase (phosphoenolpyruvate-forming) (EC 4.2.1.11), encoded by Rectum_out_p_ctg_gfa_seq_fa_len_circular_1266728_1265493. KEGG R00658; MetaNetX MNXR97932.
- D-fructose-1,6-bisphosphate <=> Glyceraldehyde3-phosphate + Glycerone-phosphate in the cytosol. D-fructose-1,6-bisphosphate D-glyceraldehyde-3-phosphate-lyase (glycerone-phosphate-forming) (EC 4.1.2.13, 4.1.2.7), encoded by Rectum_out_p_ctg_gfa_seq_fa_len_circular_11174_12004. KEGG R01068; MetaNetX MNXR99459.
- Sedoheptulose 1,7-bisphosphate <=> D-Erythrose4-phosphate + Glycerone-phosphate in the cytosol. Sedoheptulose 1,7-bisphosphate D-glyceraldehyde-3-phosphate-lyase (EC 4.1.2.13, 4.1.2.7), encoded by Rectum_out_p_ctg_gfa_seq_fa_len_circular_11174_12004. KEGG R01829; MetaNetX MNXR99461.
- D-fructose-1-phosphate <=> D-Glyceraldehyde + Glycerone-phosphate in the cytosol. D-Fructose 1-phosphate D-glyceraldehyde-3-phosphate-lyase (EC 4.1.2.13, 4.1.2.7), encoded by Rectum_out_p_ctg_gfa_seq_fa_len_circular_11174_12004. KEGG R02568; MetaNetX MNXR99460.
- 1,6-di-O-phosphonato-beta-D-fructofuranose <=> Glyceraldehyde3-phosphate + Glycerone-phosphate in the cytosol. beta-D-fructose-1,6-bisphosphate D-glyceraldehyde-3-phosphate-lyase (glycerone-phosphate-forming) (EC 4.1.2.13, 4.1.2.7), encoded by Rectum_out_p_ctg_gfa_seq_fa_len_circular_11174_12004.
- Phosphate + NAD + Glyceraldehyde3-phosphate <=> H+ + NADH + 1,3-Bisphospho-D-glycerate in the cytosol. D-Glyceraldehyde-3-phosphate:NAD+ oxidoreductase(phosphorylating) (EC 1.2.1.12), encoded by Rectum_out_p_ctg_gfa_seq_fa_len_circular_53710_54705. KEGG R01061; MetaNetX MNXR100040.
- ATP + 3-Phosphoglycerate <=> ADP + 1,3-Bisphospho-D-glycerate in the cytosol. ATP:3-phospho-D-glycerate 1-phosphotransferase (EC 2.7.2.3), encoded by Rectum_out_p_ctg_gfa_seq_fa_len_circular_54820_55992. KEGG R01512; MetaNetX MNXR102538.
- 2-Phospho-D-glycerate <=> 3-Phosphoglycerate in the cytosol. 2-Phospho-D-glycerate 2,3-phosphomutase (EC 5.4.2.12), encoded by Rectum_out_p_ctg_gfa_seq_fa_len_circular_61300_62796. KEGG R01518; MetaNetX MNXR102547.
- 3-Phospho-D-erythronate <=> H2O + Phosphoenol-4-deoxy-3-tetrulosonate in the cytosol. 3-Phospho-D-erythronate hydro-lyase (EC 4.2.1.11), encoded by Rectum_out_p_ctg_gfa_seq_fa_len_circular_1266728_1265493. KEGG R04206; MetaNetX MNXR108733.

Subsystem: gluconeogenesis I